AA6 (Toepfer-Lab/C7-maize-syncom): Transport, ABC system
Organism: an organism or community that the file does not name
28 reactions and 36 genes.
The model file names no subsystems; reactions are grouped by the subsystem or pathway that their identifiers have in BiGG, VMH, KEGG or MetaCyc, so a group may be only a fragment of its pathway.

1. GABA transport via ABC system  periplasm (4ABUTabcpp)
   4-Aminobutanoate [periplasm] + ATP [cytosol] + H2O [cytosol] → 4-Aminobutanoate [cytosol] + ADP [cytosol] + H+ [cytosol] + Phosphate [cytosol]
   Genes: WP_079217087.1 and WP_079218443.1 and WP_079218444.1

2. D amino valeric acid transport via ABC system  periplasm (5APTNabcpp)
   5-Aminopentanoate [periplasm] + ATP [cytosol] + H2O [cytosol] → 5-Aminopentanoate [cytosol] + ADP [cytosol] + H+ [cytosol] + Phosphate [cytosol]
   Genes: WP_079214301.1 and WP_079214302.1 and WP_079214303.1 and WP_079216173.1 and WP_079219016.1

3. L Alaninylglutamate  LalaLglu  transport via ABC system  periplasm (ALAGLUabcpp)
   L-alanine-L-glutamate [periplasm] + ATP [cytosol] + H2O [cytosol] → L-alanine-L-glutamate [cytosol] + ADP [cytosol] + H+ [cytosol] + Phosphate [cytosol]
   Genes: WP_079215434.1 and WP_079215436.1 and WP_079215665.1 and WP_079215667.1

4. L Alaninylhistidine  Ala His  transport via ABC system  periplasm (ALAHISabcpp)
   L alaninylhistidine [periplasm] + ATP [cytosol] + H2O [cytosol] → ADP [cytosol] + L alaninylhistidine [cytosol] + H+ [cytosol] + Phosphate [cytosol]
   Genes: WP_079215434.1 and WP_079215436.1 and WP_079215665.1 and WP_079215667.1

5. L Alaninylleucine  Ala Leu  transport via ABC system  periplasm (ALALEUabcpp)
   L alaninylleucine [periplasm] + ATP [cytosol] + H2O [cytosol] → ADP [cytosol] + L alaninylleucine [cytosol] + H+ [cytosol] + Phosphate [cytosol]
   Genes: WP_079215434.1 and WP_079215436.1 and WP_079215665.1 and WP_079215667.1

6. L Alaninylthreonine  Ala thr  transport via ABC system  periplasm (ALATHRabcpp)
   L alaninylthreonine [periplasm] + ATP [cytosol] + H2O [cytosol] → ADP [cytosol] + L alaninylthreonine [cytosol] + H+ [cytosol] + Phosphate [cytosol]
   Genes: WP_079215434.1 and WP_079215436.1 and WP_079215665.1 and WP_079215667.1

7. L Alaninyltryptophan  Ala Trp  transport via ABC system  periplasm (ALATRPabcpp)
   L alaninyltryptophan [periplasm] + ATP [cytosol] + H2O [cytosol] → ADP [cytosol] + L alaninyltryptophan [cytosol] + H+ [cytosol] + Phosphate [cytosol]
   Genes: WP_079215434.1 and WP_079215436.1 and WP_079215665.1 and WP_079215667.1

8. Beta alanyl L alanine transport via ABC system  periplasm (BALAALAabcpp)
   ATP [cytosol] + Beta alanylL alanine [periplasm] + H2O [cytosol] → ADP [cytosol] + Beta alanylL alanine [cytosol] + H+ [cytosol] + Phosphate [cytosol]
   Genes: WP_079215434.1 and WP_079215436.1 and WP_079215665.1 and WP_079215667.1

9. Beta alanyl beta alanine transport via ABC system  periplasm (BALABALAabcpp)
   ATP [cytosol] + Beta alanyl beta alanine [periplasm] + H2O [cytosol] → ADP [cytosol] + Beta alanyl beta alanine [cytosol] + H+ [cytosol] + Phosphate [cytosol]
   Genes: WP_079215434.1 and WP_079215436.1 and WP_079215665.1 and WP_079215667.1

10. Beta alanyl L glycine transport via ABC system  periplasm (BALAGLYabcpp)
   ATP [cytosol] + Beta alanylL glycine [periplasm] + H2O [cytosol] → ADP [cytosol] + Beta alanylL glycine [cytosol] + H+ [cytosol] + Phosphate [cytosol]
   Genes: WP_079215434.1 and WP_079215436.1 and WP_079215665.1 and WP_079215667.1

11. Beta alanyl L leucine transport via ABC system  periplasm (BALALEUabcpp)
   ATP [cytosol] + Beta alanylL leucine [periplasm] + H2O [cytosol] → ADP [cytosol] + Beta alanylL leucine [cytosol] + H+ [cytosol] + Phosphate [cytosol]
   Genes: WP_079215434.1 and WP_079215436.1 and WP_079215665.1 and WP_079215667.1

12. Beta alanyl L alanine transport via ABC system  periplasm (BLAMDabcpp)
   ATP [cytosol] + Beta Alaninamide [periplasm] + H2O [cytosol] → ADP [cytosol] + Beta Alaninamide [cytosol] + H+ [cytosol] + Phosphate [cytosol]
   Genes: WP_079215434.1 and WP_079215436.1 and WP_079215665.1 and WP_079215667.1

13. Carnosine transport via ABC system  periplasm (CARNabcpp)
   ATP [cytosol] + L-Carnosine [periplasm] + H2O [cytosol] → ADP [cytosol] + L-Carnosine [cytosol] + H+ [cytosol] + Phosphate [cytosol]
   Genes: WP_079215434.1 and WP_079215436.1 and WP_079215665.1 and WP_079215667.1

14. D leucine transport via ABC system  periplasm (DLEUabcpp)
   ATP [cytosol] + H2O [cytosol] + D Leucine [periplasm] → ADP [cytosol] + H+ [cytosol] + D Leucine [cytosol] + Phosphate [cytosol]

15. D lysine transport via ABC system  periplasm (DLYSabcpp)
   ATP [cytosol] + H2O [cytosol] + D-Lysine [periplasm] → ADP [cytosol] + H+ [cytosol] + D-Lysine [cytosol] + Phosphate [cytosol]
   Genes: WP_079214345.1 or WP_079219244.1 or (WP_079217932.1 and WP_079217993.1)

16. D valine transport via ABC system  periplasm (DVALabcpp)
   ATP [cytosol] + H2O [cytosol] + D Valine [periplasm] → ADP [cytosol] + H+ [cytosol] + Phosphate [cytosol] + D Valine [cytosol]
   Genes: WP_079216176.1 and WP_079218355.1 and WP_079218685.1

17. L Glycinylglutamine  Gly Gln  transport via ABC system  periplasm (GLYGLNabcpp)
   ATP [cytosol] + L glycinylglutamine [periplasm] + H2O [cytosol] → ADP [cytosol] + L glycinylglutamine [cytosol] + H+ [cytosol] + Phosphate [cytosol]
   Genes: WP_079215434.1 and WP_079215436.1 and WP_079215665.1 and WP_079215667.1

18. L Glycinylglutamate  Gly Glu  transport via ABC system  periplasm (GLYGLUabcpp)
   ATP [cytosol] + L glycinylglutamate [periplasm] + H2O [cytosol] → ADP [cytosol] + L glycinylglutamate [cytosol] + H+ [cytosol] + Phosphate [cytosol]
   Genes: WP_079215434.1 and WP_079215436.1 and WP_079215665.1 and WP_079215667.1

19. L Glycinilglycine  Gly Gly  transport via ABC system  periplasm (GLYGLYabcpp)
   ATP [cytosol] + Glycylglycine [periplasm] + H2O [cytosol] → ADP [cytosol] + Glycylglycine [cytosol] + H+ [cytosol] + Phosphate [cytosol]
   Genes: WP_079215434.1 and WP_079215436.1 and WP_079215665.1 and WP_079215667.1

20. L Glycinylmethionine  Gly Met  transport via ABC system  periplasm (GLYMETabcpp)
   ATP [cytosol] + L Glycinylmethionine [periplasm] + H2O [cytosol] → ADP [cytosol] + L Glycinylmethionine [cytosol] + H+ [cytosol] + Phosphate [cytosol]
   Genes: WP_079215434.1 and WP_079215436.1 and WP_079215665.1 and WP_079215667.1

21. L Glycinilphenylalanin  Gly Phe  transport via ABC system  periplasm (GLYPHEabcpp)
   ATP [cytosol] + Glycylphenylalanine [periplasm] + H2O [cytosol] → ADP [cytosol] + Glycylphenylalanine [cytosol] + H+ [cytosol] + Phosphate [cytosol]
   Genes: WP_079215434.1 and WP_079215436.1 and WP_079215665.1 and WP_079215667.1

22. L Glycinylserine  Gly Ser  transport via ABC system  periplasm (GLYSERabcpp)
   ATP [cytosol] + L glycinylserine [periplasm] + H2O [cytosol] → ADP [cytosol] + L glycinylserine [cytosol] + H+ [cytosol] + Phosphate [cytosol]
   Genes: WP_079215434.1 and WP_079215436.1 and WP_079215665.1 and WP_079215667.1

23. L Histidinylglycine  His Gly  transport via ABC system  periplasm (HISGLYabcpp)
   ATP [cytosol] + H2O [cytosol] + L histidinylglycine [periplasm] → ADP [cytosol] + H+ [cytosol] + L histidinylglycine [cytosol] + Phosphate [cytosol]
   Genes: WP_079215434.1 and WP_079215436.1 and WP_079215665.1 and WP_079215667.1

24. L Histidinylhistidine  His His  transport via ABC system  periplasm (HISHISabcpp)
   ATP [cytosol] + H2O [cytosol] + L histidinylhistidine [periplasm] → ADP [cytosol] + H+ [cytosol] + L histidinylhistidine [cytosol] + Phosphate [cytosol]
   Genes: WP_079215434.1 and WP_079215436.1 and WP_079215665.1 and WP_079215667.1

25. L leucylleucine  leuleu  transport via ABC system  periplasm (LEULEUabcpp)
   ATP [cytosol] + H2O [cytosol] + Leucylleucine [periplasm] → ADP [cytosol] + H+ [cytosol] + Leucylleucine [cytosol] + Phosphate [cytosol]
   Genes: WP_079215434.1 and WP_079215436.1 and WP_079215665.1 and WP_079215667.1

26. Siroheme transport via ABC system  periplasm to cytosol (SHEME2abcpp)
   ATP [cytosol] + H2O [cytosol] + Siroheme [periplasm] → ADP [cytosol] + H+ [cytosol] + Phosphate [cytosol] + Siroheme [cytosol]
   Genes: WP_079215552.1 and WP_175354564.1

27. Urea transport via ABC system (periplasm) (UREAabcpp)
   ATP [cytosol] + H2O [cytosol] + Urea [periplasm] → ADP [cytosol] + H+ [cytosol] + Phosphate [cytosol] + Urea [cytosol]
   Genes: (WP_079214906.1 and WP_079217587.1 and WP_079217588.1 and WP_079218762.1) or (WP_079217516.1 and WP_079217518.1 and WP_079217519.1 and WP_079217520.1 and WP_420809801.1)
   Rhea 32803, 32804; MetaNetX MNXR105155

28. Pentanesulfonate transport via ABC system  periplasm (pentso3abcpp)
   ATP [cytosol] + H2O [cytosol] + Pentanesulfonate [periplasm] → ADP [cytosol] + H+ [cytosol] + Pentanesulfonate [cytosol] + Phosphate [cytosol]
   Genes: (WP_079214227.1 and WP_237772452.1 and WP_420809759.1) or (WP_079214287.1 and WP_079214289.1 and WP_079214290.1)
   MetaNetX MNXR105297